Path2Models BMID000000142281: Thiamine metabolism
Organism: Burkholderia cepacia GG4
9 reactions and 11 genes.
The model assigns no subsystems; reactions are grouped by the KEGG pathway of their KEGG reaction, so a group may be only a fragment of its pathway. Arrows are two-way because the pipeline did not curate directions.

1. glycine oxidase, EC 1.4.3.19
   2-iminoacetate <-> glycine  (intracellular)
   Genes: GEM_3112
   KEGG R07463

2. L-cysteine:[ThiI] sulfurtransferase, EC 2.8.1.7
   L-cysteine zwitterion + [Enzyme]-cysteine <-> L-alanine zwitterion + [Enzyme]-S-sulfanylcysteine  (intracellular)
   Genes: GEM_1302 or GEM_5195 or GEM_5260
   KEGG R07460

3. ATP:4-amino-2-methyl-5-phosphomethylpyrimidine phosphotransferase, EC 2.7.4.7
   2-Methyl-4-amino-5-hydroxymethylpyrimidine diphosphate + ADP <-> ATP + 4-amino-2-methyl-5-phosphonatomethylpyrimidine(2-)  (intracellular)
   Genes: GEM_1400 or GEM_2665
   KEGG R04509

4. ATP:4-amino-5-hydroxymethyl-2-methylpyrimidine 5-phosphotransferase, EC 2.7.1.49
   H(+) + ADP + 4-amino-2-methyl-5-phosphonatomethylpyrimidine(2-) <-> ATP + 4-amino-5-hydroxymethyl-2-methylpyrimidine  (intracellular)
   Genes: GEM_1400 or GEM_2665
   KEGG R03471

5. R03472
   4-amino-5-hydroxymethyl-2-methylpyrimidine <-> 5-amino-1-(5-phosphonato-D-ribosyl)imidazol-3-ium  (intracellular)
   Genes: GEM_2268
   KEGG R03472

6. 2-methyl-4-amino-5-hydroxymethylpyrimidine-diphosphate:4-methyl-5-(2-phosphoethyl)-thiazole 2-methyl-4-aminopyridine-5-methenyltransferase, EC 2.5.1.3
   H(+) + 2-Methyl-4-amino-5-hydroxymethylpyrimidine diphosphate + 4-methyl-5-(2-phosphonatooxyethyl)thiazole(2-) <-> diphosphate(3-) + thiamine(1+) monophosphate(2-)  (intracellular)
   Genes: GEM_3109 or GEM_4903
   KEGG R03223

7. ATP:thiamin-phosphate phosphotransferase, EC 2.7.4.16
   ATP + thiamine(1+) monophosphate(2-) <-> ADP + Thiamine diphosphate  (intracellular)
   Genes: GEM_2892
   KEGG R00617

8. Thiamin diphosphate phosphohydrolase, EC 3.6.1.15
   H2O + Thiamine diphosphate <-> H(+) + thiamine(1+) monophosphate(2-) + phosphate  (intracellular)
   Genes: GEM_2892
   KEGG R00615

9. 1-Deoxy-D-xylulose-5-phosphate pyruvate-lyase (carboxylating), EC 2.2.1.7
   H(+) + pyruvate + D-glyceraldehyde 3-phosphate <-> CO(2) + 1-deoxy-D-xylulose 5-phosphate(2-)  (intracellular)
   Genes: GEM_4871
   KEGG R05636

Genes: GEM_2892, GEM_3112, GEM_1302, GEM_5195, GEM_5260, GEM_2268, GEM_1400, GEM_2665, GEM_3109, GEM_4903, GEM_4871